A KEGG organism pathway
Organism: Buchnera aphidicola USDA (Myzus persicae) (Prokaryotes > Bacteria > Enterobacteria > Buchnera)
Genes are placed on KEGG's reference pathway by orthology. The organism may not use every step.

Reaction sequence 1 (genes listed for only part of it):
(1) GTP => 2,5-Diamino-6-(5-phospho-D-ribosylamino)pyrimidin-4(3H)-one. GTP + 4 H2O <=> Formate + 2,5-Diamino-6-(5-phospho-D-ribosylamino)pyrimidin-4(3H)-one + 2 Orthophosphate (R00425, EC 3.5.4.25). Catalysed by GTP cyclohydrolase II: riba (BUMPUSDA_CDS00325).
(2) 2,5-Diamino-6-(5-phospho-D-ribosylamino)pyrimidin-4(3H)-one => 5-Amino-6-(5'-phosphoribosylamino)uracil. 2,5-Diamino-6-(5-phospho-D-ribosylamino)pyrimidin-4(3H)-one + H2O <=> 5-Amino-6-(5'-phosphoribosylamino)uracil + Ammonia (R03459, EC 3.5.4.26). Catalysed by diaminohydroxyphosphoribosylaminopyrimidine deaminase: ribd1 (BUMPUSDA_CDS00139).
(3) 5-Amino-6-(5'-phosphoribosylamino)uracil => 5-Amino-6-(5'-phospho-D-ribitylamino)uracil. 5-Amino-6-(5'-phospho-D-ribitylamino)uracil + NADP+ <=> 5-Amino-6-(5'-phosphoribosylamino)uracil + NADPH + H+ (R03458, EC 1.1.1.193). Catalysed by 5-amino-6-(5-phosphoribosylamino)uracil reductase: ribd2 (BUMPUSDA_CDS00138).
(4) 5-Amino-6-(5'-phospho-D-ribitylamino)uracil => 5-Amino-6-(1-D-ribitylamino)uracil. Reaction R07280. No gene is listed for this step.
(5) New starting compound: D-Ribulose 5-phosphate => L-3,4-Dihydroxybutan-2-one 4-phosphate. D-Ribulose 5-phosphate <=> L-3,4-Dihydroxybutan-2-one 4-phosphate + Formate (R07281, EC 4.1.99.12). Catalysed by 3,4-dihydroxy 2-butanone 4-phosphate synthase: ribb (BUMPUSDA_CDS00530).
(6) 5-Amino-6-(1-D-ribitylamino)uracil + L-3,4-Dihydroxybutan-2-one 4-phosphate => 6,7-Dimethyl-8-(D-ribityl)lumazine. 5-Amino-6-(1-D-ribitylamino)uracil + L-3,4-Dihydroxybutan-2-one 4-phosphate <=> 6,7-Dimethyl-8-(D-ribityl)lumazine + 2 H2O + Orthophosphate (R04457, EC 2.5.1.78). Catalysed by 6,7-dimethyl-8-ribityllumazine synthase: ribh (BUMPUSDA_CDS00141).
(7) 6,7-Dimethyl-8-(D-ribityl)lumazine => Riboflavin. 2 6,7-Dimethyl-8-(D-ribityl)lumazine <=> Riboflavin + 5-Amino-6-(1-D-ribitylamino)uracil (R00066, EC 2.5.1.9). Catalysed by riboflavin synthase: ribe (BUMPUSDA_CDS00483).
(8) Riboflavin => FMN. ATP + Riboflavin <=> ADP + FMN (R00549, EC 2.7.1.26). Catalysed by riboflavin kinase / FMN adenylyltransferase: ribf (BUMPUSDA_CDS00444).
(9) FMN => FAD. ATP + FMN <=> Diphosphate + FAD (R00161, EC 2.7.7.2). Catalysed by riboflavin kinase / FMN adenylyltransferase: ribf.

The pathway described above: Riboflavin metabolism - Buchnera aphidicola USDA (Myzus persicae)
KEGG pathway bapu00740
Class: Metabolism > Metabolism of cofactors and vitamins
